A KEGG organism pathway
Organism: Azospirillum baldaniorum Sp245 (Prokaryotes > Bacteria > Alphaproteobacteria > Azospirillum) (part 7 of 9)
Projected from a reference pathway through KEGG orthologs, so not all of it need apply to this organism.

Further reactions
Methylmalonate <=> (R)-Methylmalonyl-CoA. Methylmalonate + CoA + ATP <=> (R)-Methylmalonyl-CoA + AMP + Diphosphate (R03383, EC 6.2.1.-). Catalysed by malonyl-CoA/methylmalonyl-CoA synthetase: AZOBR_p210027, AZOBR_p310171.
Propanoyl-CoA <=> 2-Methylacetoacetyl-CoA. Propanoyl-CoA + Acetyl-CoA <=> CoA + 2-Methylacetoacetyl-CoA (R00927, EC 2.3.1.16). Catalysed by acetyl-CoA acyltransferase: phbA.
2-Chloro-3-oxoadipate <=> 2,5-Dichloro-4-oxohex-2-enedioate. 2,5-Dichloro-4-oxohex-2-enedioate + 2 NADH + 2 H+ <=> 2-Chloro-3-oxoadipate + Hydrochloric acid + 2 NAD+ (R06848, EC 1.3.1.32). Catalysed by maleylacetate reductase: AZOBR_p310102.
2,5-Dichloro-4-oxohex-2-enedioate <=> 2,5-Dichloro-carboxymethylenebut-2-en-4-olide. 2,5-Dichloro-carboxymethylenebut-2-en-4-olide + H2O <=> 2,5-Dichloro-4-oxohex-2-enedioate (R06835, EC 3.1.1.45). Catalysed by carboxymethylenebutenolidase: AZOBR_100317.
L-Glutamate <=> L-Glutamine. L-Glutamine + H2O <=> L-Glutamate + Ammonia (R00256, EC 3.5.1.2, 6.3.5.5). Catalysed by carbamoyl-phosphate synthase large subunit: carB; carbamoyl-phosphate synthase small subunit: carA; phosphoribosylformylglycinamidine synthase subunit PurQ / glutaminase: purQ.
L-Glutamate <=> D-Glutamate (R00260, EC 5.1.1.3). Catalysed by glutamate racemase: AZOBR_110034.
L-Glutamate <=> (S)-1-Pyrroline-5-carboxylate. (S)-1-Pyrroline-5-carboxylate + NAD+ + 2 H2O <=> L-Glutamate + NADH + H+ (R00707, EC 1.2.1.88). Catalysed by RHH-type transcriptional regulator, proline utilization regulon repressor / proline dehydrogenase / delta 1-pyrroline-5-carboxylate dehydrogenase: putA.
2-Oxoglutarate <=> L-Glutamate. L-Glutamate + NAD+ + H2O <=> 2-Oxoglutarate + Ammonia + NADH + H+ (R00243, EC 1.4.1.2). Catalysed by glutamate dehydrogenase: gdhB (AZOBR_10032).
Glyoxylate <=> 2-Hydroxy-3-oxopropanoate. 2 Glyoxylate <=> 2-Hydroxy-3-oxopropanoate + CO2 (R00013, EC 4.1.1.47). Catalysed by tartronate-semialdehyde synthase: gcl (AZOBR_110008).
Glyoxylate <=> Glycolate. Glycolate + NADP+ <=> Glyoxylate + NADPH + H+ (R00465, EC 1.1.1.79). Catalysed by glyoxylate/hydroxypyruvate reductase: AZOBR_40255.
(4R)-4-Hydroxy-2-oxoglutarate <=> L-erythro-4-Hydroxyglutamate. L-erythro-4-Hydroxyglutamate + 2-Oxoglutarate <=> (4R)-4-Hydroxy-2-oxoglutarate + L-Glutamate (R05052, EC 2.6.1.1). Catalysed by aspartate aminotransferase: aatA.
L-erythro-4-Hydroxyglutamate <=> L-1-Pyrroline-3-hydroxy-5-carboxylate. L-1-Pyrroline-3-hydroxy-5-carboxylate + NAD+ + 2 H2O <=> L-erythro-4-Hydroxyglutamate + NADH + H+ (R04444, EC 1.2.1.88). Catalysed by RHH-type transcriptional regulator, proline utilization regulon repressor / proline dehydrogenase / delta 1-pyrroline-5-carboxylate dehydrogenase: putA.
L-erythro-4-Hydroxyglutamate <=> L-1-Pyrroline-3-hydroxy-5-carboxylate. L-1-Pyrroline-3-hydroxy-5-carboxylate + NADP+ + 2 H2O <=> L-erythro-4-Hydroxyglutamate + NADPH + H+ (R04445, EC 1.2.1.88). Catalysed by RHH-type transcriptional regulator, proline utilization regulon repressor / proline dehydrogenase / delta 1-pyrroline-5-carboxylate dehydrogenase: putA.
L-erythro-4-Hydroxyglutamate <=> L-4-Hydroxyglutamate semialdehyde. L-erythro-4-Hydroxyglutamate + NADH + H+ <=> L-4-Hydroxyglutamate semialdehyde + NAD+ + H2O (R05051, EC 1.2.1.88). Catalysed by RHH-type transcriptional regulator, proline utilization regulon repressor / proline dehydrogenase / delta 1-pyrroline-5-carboxylate dehydrogenase: putA.
(4R)-4-Hydroxy-2-oxoglutarate <=> L-erythro-4-Hydroxyglutamate. D-Aspartate + (4R)-4-Hydroxy-2-oxoglutarate <=> Oxaloacetate + L-erythro-4-Hydroxyglutamate (R05053, EC 2.6.1.21). Catalysed by D-alanine transaminase: AZOBR_p110017.
Glyoxylate <=> Glycolate. Glycolate + Acceptor <=> Glyoxylate + Reduced acceptor (R00476, EC 1.1.99.14). Catalysed by glycolate dehydrogenase FAD-linked subunit: glcD; glycolate dehydrogenase FAD-binding subunit: glcE; glycolate dehydrogenase iron-sulfur subunit: glcF.
Pyridoxine <=> Pyridoxine phosphate. ATP + Pyridoxine <=> ADP + Pyridoxine phosphate (R01909, EC 2.7.1.35). Catalysed by pyridoxine kinase: pdxY (AZOBR_200175).
Hydroxypyruvate <=> 2-Hydroxy-3-oxopropanoate (R01394, EC 5.3.1.22). Catalysed by hydroxypyruvate isomerase: hyi (AZOBR_110007), AZOBR_p350014.
Ammonia <=> Carbamoyl phosphate. ATP + Ammonia + HCO3- <=> ADP + Carbamoyl phosphate + H2O (R00150, EC 2.7.2.2). Catalysed by carbamate kinase: ybcF (AZOBR_190007).
alpha-Aminopropiononitrile <=> Alanine. alpha-Aminopropiononitrile + 2 H2O <=> Alanine + Ammonia (R03542, EC 3.5.5.1). Catalysed by nitrilase: nitA (AZOBR_p350044).
gamma-Amino-gamma-cyanobutanoate <=> Glutamate. gamma-Amino-gamma-cyanobutanoate + 2 H2O <=> Glutamate + Ammonia (R01887, EC 3.5.5.1). Catalysed by nitrilase: nitA.
L-Aspartate <=> D-Aspartate (R00491, EC 5.1.1.13). Catalysed by aspartate racemase: ygeA (AZOBR_p1140101).
Acetate <=> Acetyl adenylate. ATP + Acetate <=> Diphosphate + Acetyl adenylate (R00316, EC 6.2.1.1). Catalysed by acetyl-CoA synthetase: acsA, AZOBR_160074, AZOBR_p1130006, AZOBR_p210023.
Acetyl adenylate <=> Acetyl-CoA. Acetyl adenylate + CoA <=> AMP + Acetyl-CoA (R00236, EC 6.2.1.1). Catalysed by acetyl-CoA synthetase: acsA, AZOBR_160074, AZOBR_p1130006, AZOBR_p210023.
Acetaldehyde <=> Acetate. Acetaldehyde + NAD+ + H2O <=> Acetate + NADH + H+ (R00710, EC 1.2.1.3). Catalysed by aldehyde dehydrogenase (NAD+): alDH2B, AZOBR_p340076, AZOBR_p440112.
alpha-D-Ribose 1,2-cyclic phosphate 5-phosphate <=> D-Ribose 1,5-bisphosphate. alpha-D-Ribose 1,2-cyclic phosphate 5-phosphate + H2O <=> D-Ribose 1,5-bisphosphate (R10205, EC 3.1.4.55). Catalysed by phosphoribosyl 1,2-cyclic phosphate phosphodiesterase: AZOBR_130007.
Pyruvate <=> (R)-Lactate. (R)-Lactate + 2 Ferricytochrome c <=> Pyruvate + 2 Ferrocytochrome c + 2 H+ (R00197, EC 1.1.2.4). Catalysed by D-lactate dehydrogenase (cytochrome): AZOBR_180081.
Acetyl phosphate <=> Acetate. Acetyl phosphate + H2O <=> Acetate + Orthophosphate (R00317, EC 3.6.1.7). Catalysed by acylphosphatase: acyP (AZOBR_p440051).
Pyruvate <=> Acetyl-CoA. Acetyl-CoA + Formate <=> CoA + Pyruvate (R00212, EC 2.3.1.54). Catalysed by formate C-acetyltransferase: pflB (AZOBR_p1140119), pflB (AZOBR_p420023).
Pyruvate <=> (R)-Lactate. (R)-Lactate + Acceptor <=> Pyruvate + Reduced acceptor (R00297, EC 1.1.99.6). Catalysed by D-lactate dehydrogenase: AZOBR_p270225.
Pyruvate <=> (S)-Lactate. (S)-Lactate + NAD+ <=> Pyruvate + NADH + H+ (R00703, EC 1.1.1.27). Catalysed by L-lactate dehydrogenase: ldh (AZOBR_10290).
Pyruvate <=> L-Cysteine. L-Cysteine + H2O <=> Hydrogen sulfide + Pyruvate + Ammonia (R00782, EC 4.4.1.13, 4.4.1.28). Catalysed by cysteine-S-conjugate beta-lyase: metC; L-cysteine desulfidase: AZOBR_p480034.
L-Cystine <=> Thiocysteine. L-Cystine + H2O <=> Pyruvate + Ammonia + Thiocysteine (R02408, EC 4.4.1.13). Catalysed by cysteine-S-conjugate beta-lyase: metC.
L-Cysteate <=> 3-Sulfopyruvate. L-Cysteate + 2-Oxoglutarate <=> 3-Sulfopyruvate + L-Glutamate (R02433, EC 2.6.1.1). Catalysed by aspartate aminotransferase: aatA.
Pyruvate <=> D-Alanine. D-Alanine + 2-Oxoglutarate <=> Pyruvate + D-Glutamate (R01148, EC 2.6.1.21). Catalysed by D-alanine transaminase: AZOBR_p110017.
D-Alanine <=> D-Alanyl-D-alanine. ATP + 2 D-Alanine <=> ADP + Orthophosphate + D-Alanyl-D-alanine (R01150, EC 6.3.2.4). Catalysed by D-alanine-D-alanine ligase: ddlB (AZOBR_180105), AZOBR_p350002.
Pyruvate <=> D-Alanine. D-Amino acid + Pyruvate <=> 2-Oxo acid + D-Alanine (R01344, EC 2.6.1.21). Catalysed by D-alanine transaminase: AZOBR_p110017.
Pyruvate <=> Mercaptopyruvate. Mercaptopyruvate + Thioredoxin <=> Hydrogen sulfide + Pyruvate + Thioredoxin disulfide (R03105, EC 2.8.1.2). Catalysed by thiosulfate/3-mercaptopyruvate sulfurtransferase: cysA (AZOBR_100061), AZOBR_100344, sseA (AZOBR_120048).
Pyruvate <=> Acetate. Pyruvate + Ubiquinone + H2O <=> Acetate + Ubiquinol + CO2 (R03145, EC 1.2.5.1). Catalysed by pyruvate dehydrogenase (quinone): poxB (AZOBR_p410077).
3-Sulfinylpyruvate <=> 3-Sulfino-L-alanine. 3-Sulfino-L-alanine + 2-Oxoglutarate <=> 3-Sulfinylpyruvate + L-Glutamate (R02619, EC 2.6.1.1). Catalysed by aspartate aminotransferase: aatA.
3-Sulfino-L-alanine <=> Sulfur dioxide. 3-Sulfino-L-alanine <=> L-Alanine + Sulfur dioxide (R00863, EC 4.1.1.12). Catalysed by aspartate 4-decarboxylase: AZOBR_p430032.
L-Cysteine + [Enzyme]-cysteine <=> [Enzyme]-S-sulfanylcysteine. [Enzyme]-cysteine + L-Cysteine <=> [Enzyme]-S-sulfanylcysteine + L-Alanine (R07460, EC 2.8.1.7). Catalysed by cysteine desulfurase: nifS (AZOBR_70112), iscS (AZOBR_70186).
Sulfoacetaldehyde <=> Acetyl phosphate. Sulfoacetaldehyde + Orthophosphate <=> Acetyl phosphate + Sulfite (R05651, EC 2.3.3.15). Catalysed by sulfoacetaldehyde acetyltransferase: xsc (AZOBR_p480053).
Mercaptopyruvate <=> L-Cysteine. L-Cysteine + 2-Oxoglutarate <=> Mercaptopyruvate + Glutamate (R00896, EC 2.6.1.1). Catalysed by aspartate aminotransferase: aatA.
Phosphoenolpyruvate <=> Pyruvate. Nucleoside triphosphate + Pyruvate <=> NDP + Phosphoenolpyruvate (R02320, EC 2.7.1.40). Catalysed by pyruvate kinase: pyk, ttuE, pykA.
Oxaloacetate <=> L-Aspartate. L-Aspartate + H2O + Oxygen <=> Oxaloacetate + Ammonia + Hydrogen peroxide (R00357, EC 1.4.3.16). Catalysed by L-aspartate oxidase: nadB.
Glyoxylate <=> Glycolate. Glycolate + NAD+ <=> Glyoxylate + NADH + H+ (R00717, EC 1.1.1.26). Catalysed by glyoxylate reductase: AZOBR_10293.
2-Oxoglutarate <=> Succinyl-CoA. 2-Oxoglutarate + CoA + NAD+ <=> Succinyl-CoA + CO2 + NADH + H+ (R08549, EC 1.2.1.105). Catalysed by 2-oxoglutarate dehydrogenase E1 component: sucA, AZOBR_p410031; dihydrolipoyl dehydrogenase: lpdA; 2-oxoglutarate dehydrogenase E2 component (dihydrolipoamide succinyltransferase): sucB.
D-Glutamate <=> D-Glutamine. D-Glutamine + H2O <=> D-Glutamate + Ammonia (R01579, EC 3.5.1.2). Catalysed by phosphoribosylformylglycinamidine synthase subunit PurQ / glutaminase: purQ.
(3S)-Citramalyl-CoA <=> Itaconyl-CoA. (3S)-Citramalyl-CoA <=> Itaconyl-CoA + H2O (R02491, EC 4.2.1.56). Catalysed by itaconyl-CoA hydratase: AZOBR_p460036.
(3S)-Citramalyl-CoA <=> (S)-2-Methylmalate. Succinyl-CoA + (S)-2-Methylmalate <=> Succinate + (3S)-Citramalyl-CoA (R03154, EC 2.8.3.22). Catalysed by itaconate CoA-transferase: AZOBR_p150095, AZOBR_p330132.
5'-Methylthioadenosine <=> 5'-S-Methyl-5'-thioinosine. 5'-Methylthioadenosine + H2O <=> 5'-S-Methyl-5'-thioinosine + Ammonia (R09660, EC 3.5.4.31). Catalysed by 5-methylthioadenosine/S-adenosylhomocysteine deaminase: AZOBR_p210126.
4-Hydroxybutanoic acid <=> Succinate semialdehyde. 4-Hydroxybutanoic acid + NAD+ <=> Succinate semialdehyde + NADH + H+ (R01644, EC 1.1.1.61). Catalysed by 4-hydroxybutyrate dehydrogenase / sulfolactaldehyde 3-reductase: AZOBR_p340215.
2-Methylpropanoyl-CoA <=> 2-Methylprop-2-enoyl-CoA. 2-Methylpropanoyl-CoA + Acceptor <=> 2-Methylprop-2-enoyl-CoA + Reduced acceptor (R02661, EC 1.3.8.1, 1.3.8.7). Catalysed by butyryl-CoA dehydrogenase: AZOBR_p210009; acyl-CoA dehydrogenase: AZOBR_140098, AZOBR_p150098, AZOBR_p270137, AZOBR_p310091, AZOBR_p340217.
2-Methylprop-2-enoyl-CoA <=> (S)-3-Hydroxyisobutyryl-CoA. 2-Methylprop-2-enoyl-CoA + H2O <=> (S)-3-Hydroxyisobutyryl-CoA (R04224, EC 4.2.1.17). Catalysed by enoyl-CoA hydratase: paaF1.
(S)-3-Hydroxyisobutyrate <=> (S)-Methylmalonate semialdehyde. (S)-3-Hydroxyisobutyrate + NAD+ <=> (S)-Methylmalonate semialdehyde + NADH + H+ (R05066, EC 1.1.1.31). Catalysed by 3-hydroxyisobutyrate dehydrogenase: mmsB (AZOBR_p210024), AZOBR_p310173.
(S)-Methylmalonate semialdehyde <=> Propanoyl-CoA. (S)-Methylmalonate semialdehyde + CoA + NAD+ <=> Propanoyl-CoA + CO2 + NADH + H+ (R00935, EC 1.2.1.27). Catalysed by malonate-semialdehyde dehydrogenase (acetylating) / methylmalonate-semialdehyde dehydrogenase: AZOBR_p210063.
(S)-Methylmalonate semialdehyde <=> Methylmalonate. (S)-Methylmalonate semialdehyde + NAD+ + H2O <=> Methylmalonate + NADH + H+ (R03869, EC 1.2.1.3). Catalysed by aldehyde dehydrogenase (NAD+): alDH2B, AZOBR_p340076, AZOBR_p440112.
(S)-Methylmalonate semialdehyde <=> L-3-Aminoisobutanoate. L-Alanine + (S)-Methylmalonate semialdehyde <=> Pyruvate + L-3-Aminoisobutanoate (R04187, EC 2.6.1.18). Catalysed by beta-alanine--pyruvate transaminase: AZOBR_p210064.
(S)-Methylmalonate semialdehyde <=> L-3-Aminoisobutanoate. L-3-Aminoisobutanoate + 2-Oxoglutarate <=> (S)-Methylmalonate semialdehyde + L-Glutamate (R04188, EC 2.6.1.22). Catalysed by 4-aminobutyrate aminotransferase / (S)-3-amino-2-methylpropionate transaminase / 5-aminovalerate transaminase: gabT.
Phosphatidylcholine <=> Phosphatidate. Phosphatidylcholine + H2O <=> Phosphatidate + Choline (R01310, EC 3.1.4.4). Catalysed by phospholipase D1/2: AZOBR_20004.
D-Phenylalanine <=> Phenylpyruvate. D-Phenylalanine + H2O + Quinone <=> Phenylpyruvate + Ammonia + Hydroquinone (R01374, EC 1.4.5.1). Catalysed by D-amino-acid dehydrogenase: dadA (AZOBR_110023).
D-Phenylalanine <=> Phenylpyruvate. D-Phenylalanine + 2-Oxoglutarate <=> Phenylpyruvate + D-Glutamate (R01582, EC 2.6.1.21). Catalysed by D-alanine transaminase: AZOBR_p110017.
2-Phenylacetamide <=> Phenylacetic acid. 2-Phenylacetamide + H2O <=> Phenylacetic acid + Ammonia (R02540, EC 3.5.1.4). Catalysed by amidase: AZOBR_190025, AZOBR_p210123, AZOBR_p310148.
3-Fumarylpyruvate <=> Fumarate + Pyruvate. 3-Fumarylpyruvate + H2O <=> Fumarate + Pyruvate (R01085, EC 3.7.1.20). Catalysed by fumarylpyruvate hydrolase: AZOBR_10442.
(S)-4-Hydroxymandelate <=> 4-Hydroxyphenylglyoxylate. (S)-4-Hydroxymandelate + Oxygen <=> 4-Hydroxyphenylglyoxylate + Hydrogen peroxide (R06633, EC 1.1.3.46). Catalysed by 4-hydroxymandelate oxidase: AZOBR_p1110093.
Mandelonitrile <=> Prunasin. Prunasin + H2O <=> Mandelonitrile + D-Glucose (R02558, EC 3.2.1.21). Catalysed by beta-glucosidase: bglA (AZOBR_p140078), bglA1 (AZOBR_p280124), bglA2 (AZOBR_p280134), bglA3 (AZOBR_p280136).
Prunasin <=> Amygdalin. Prunasin + D-Glucose <=> Amygdalin + H2O (R02985, EC 3.2.1.21). Catalysed by beta-glucosidase: bglA, bglA1, bglA2, bglA3.
Quercetin <=> Isoquercitrin. Isoquercitrin + H2O <=> Quercetin + beta-D-Glucose (R13065, EC 3.2.1.21). Catalysed by beta-glucosidase: bglA, bglA1, bglA2, bglA3.
Itaconate <=> Itaconyl-CoA. ATP + Itaconate + CoA <=> ADP + Orthophosphate + Itaconyl-CoA (R02404, EC 6.2.1.5). Catalysed by succinyl-CoA synthetase alpha subunit: sucD; succinyl-CoA synthetase beta subunit: sucC.
Itaconate <=> Itaconyl-CoA. Succinyl-CoA + Itaconate <=> Succinate + Itaconyl-CoA (R02407, EC 2.8.3.-). Catalysed by itaconate CoA-transferase: AZOBR_p150095, AZOBR_p330132.
Glycerone phosphate <=> Methylglyoxal. Glycerone phosphate <=> Methylglyoxal + Orthophosphate (R01016, EC 4.2.3.3). Catalysed by methylglyoxal synthase: mgsA (AZOBR_p460003).
D-Fructose 6-phosphate <=> D-Fructose 1,6-bisphosphate. Diphosphate + D-Fructose 6-phosphate <=> Orthophosphate + D-Fructose 1,6-bisphosphate (R00764, EC 2.7.1.90). Catalysed by ATP-dependent phosphofructokinase / diphosphate-dependent phosphofructokinase: AZOBR_100017.
GTP <=> GMP. GTP + H2O <=> GMP + Diphosphate (R00426, EC 3.6.1.9). Catalysed by nucleoside triphosphate diphosphatase: mazG.
GTP <=> Guanosine 3'-diphosphate 5'-triphosphate. ATP + GTP <=> AMP + Guanosine 3'-diphosphate 5'-triphosphate (R00429, EC 2.7.6.5). Catalysed by GTP diphosphokinase / guanosine-3',5'-bis(diphosphate) 3'-diphosphatase: AZOBR_150164, relA (AZOBR_p1170086).
Guanosine 3'-diphosphate 5'-triphosphate <=> Guanosine 3',5'-bis(diphosphate). Guanosine 3'-diphosphate 5'-triphosphate + H2O <=> Guanosine 3',5'-bis(diphosphate) + Orthophosphate (R03409, EC 3.6.1.11, 3.6.1.40). Catalysed by exopolyphosphatase / guanosine-5'-triphosphate,3'-diphosphate pyrophosphatase: ppx (AZOBR_p130124).
Guanosine 3',5'-bis(diphosphate) <=> GDP. Guanosine 3',5'-bis(diphosphate) + H2O <=> GDP + Diphosphate (R00336, EC 3.1.7.2). Catalysed by GTP diphosphokinase / guanosine-3',5'-bis(diphosphate) 3'-diphosphatase: AZOBR_150164, relA.
GDP <=> GTP. GTP + Pyruvate <=> GDP + Phosphoenolpyruvate (R00430, EC 2.7.1.40). Catalysed by pyruvate kinase: pyk, ttuE, pykA.
GTP <=> 3',5'-Cyclic GMP. GTP <=> 3',5'-Cyclic GMP + Diphosphate (R00434, EC 4.6.1.1). Catalysed by adenylate cyclase: AZOBR_10197, AZOBR_10339, AZOBR_140092, AZOBR_180181, AZOBR_70148, AZOBR_p220070, AZOBR_p230085, AZOBR_p310312, AZOBR_p50014.
Guanine <=> GMP. GMP + Diphosphate <=> Guanine + 5-Phospho-alpha-D-ribose 1-diphosphate (R01229, EC 2.4.2.22). Catalysed by xanthine phosphoribosyltransferase: gpt (AZOBR_10514).
Xanthine <=> Xanthosine 5'-phosphate. Xanthosine 5'-phosphate + Diphosphate <=> Xanthine + 5-Phospho-alpha-D-ribose 1-diphosphate (R02142, EC 2.4.2.22). Catalysed by xanthine phosphoribosyltransferase: gpt.
Xanthosine 5'-phosphate <=> Xanthosine. Xanthosine 5'-phosphate + H2O <=> Xanthosine + Orthophosphate (R02719, EC 3.1.3.5). Catalysed by 5'-nucleotidase: AZOBR_p140049; 5'/3'-nucleotidase: surE; 5'-nucleotidase / UDP-sugar diphosphatase: AZOBR_p1110100.
Xanthosine <=> Xanthine. Xanthosine + Orthophosphate <=> Xanthine + alpha-D-Ribose 1-phosphate (R02297, EC 2.4.2.1). Catalysed by purine-nucleoside phosphorylase: xapA.
dGTP <=> dGMP. dGTP + H2O <=> dGMP + Diphosphate (R01855, EC 3.6.1.-). Catalysed by XTP/dITP diphosphohydrolase: AZOBR_10485.
dGTP <=> Deoxyguanosine. dGTP + H2O <=> Deoxyguanosine + Triphosphate (R01856, EC 3.1.5.1). Catalysed by dGTPase: AZOBR_p120119.
Deoxyguanosine <=> dGMP. dGMP + H2O <=> Deoxyguanosine + Orthophosphate (R01968, EC 3.1.3.5, 3.1.3.89). Catalysed by 5'-nucleotidase: AZOBR_p140049; 5'/3'-nucleotidase: surE; 5'-nucleotidase: AZOBR_p140099; 5'-nucleotidase / UDP-sugar diphosphatase: AZOBR_p1110100.
Deoxyguanosine <=> Guanine. Deoxyguanosine + Orthophosphate <=> Guanine + 2-Deoxy-D-ribose 1-phosphate (R01969, EC 2.4.2.1). Catalysed by purine-nucleoside phosphorylase: xapA.
Dihydrofolate <=> Folate. Dihydrofolate + NAD+ <=> Folate + NADH + H+ (R02235, EC 1.5.1.3). Catalysed by dihydrofolate reductase: folA.
Folate <=> Tetrahydrofolate. Tetrahydrofolate + 2 NAD+ <=> Folate + 2 NADH + 2 H+ (R00937, EC 1.5.1.3). Catalysed by dihydrofolate reductase: folA.
Tetrahydrofolate <=> 10-Formyltetrahydrofolate. 10-Formyltetrahydrofolate + H2O <=> Formate + Tetrahydrofolate (R00944, EC 3.5.1.10). Catalysed by formyltetrahydrofolate deformylase: purU (AZOBR_p1170005).
Folinic acid <=> 5,10-Methenyltetrahydrofolate. ATP + Folinic acid + H+ <=> ADP + Orthophosphate + 5,10-Methenyltetrahydrofolate (R02301, EC 6.3.3.2). Catalysed by 5-formyltetrahydrofolate cyclo-ligase: AZOBR_140006.
Tetrahydrofolate <=> 10-Formyltetrahydrofolate. L-Methionyl-tRNA + 10-Formyltetrahydrofolate <=> Tetrahydrofolate + N-Formylmethionyl-tRNA (R03940, EC 2.1.2.9). Catalysed by methionyl-tRNA formyltransferase: fmt (AZOBR_40200).
Tetrahydrofolate <=> 5,10-Methenyltetrahydrofolate. 5'-Phosphoribosylglycinamide + 5,10-Methenyltetrahydrofolate + H2O <=> 5'-Phosphoribosyl-N-formylglycinamide + Tetrahydrofolate (R04326, EC 2.1.2.2). Catalysed by phosphoribosylglycinamide formyltransferase 1: purN.
Folate <=> Tetrahydrofolate. Tetrahydrofolate + 2 NADP+ <=> Folate + 2 NADPH + 2 H+ (R00940, EC 1.5.1.3). Catalysed by dihydrofolate reductase: folA.
Dihydrofolate <=> Folate. Dihydrofolate + NADP+ <=> Folate + NADPH + H+ (R02236, EC 1.5.1.3). Catalysed by dihydrofolate reductase: folA.
L-Methionine <=> Methanethiol. O-Acetyl-L-homoserine + Methanethiol <=> L-Methionine + Acetate (R00651, EC 2.5.1.49). Catalysed by O-acetylhomoserine (thiol)-lyase: metY1 (AZOBR_100373), metY2 (AZOBR_150229).
Methanethiol <=> Hydrogen sulfide. Methanethiol + Oxygen + H2O <=> Hydrogen sulfide + Formaldehyde + Hydrogen peroxide (R01851, EC 1.8.3.4). Catalysed by methanethiol oxidase: AZOBR_p340052.
Thiosulfate <=> Sulfite. Thiosulfate + Cyanide ion <=> Sulfite + Thiocyanate (R01931, EC 2.8.1.1). Catalysed by thiosulfate/3-mercaptopyruvate sulfurtransferase: cysA, AZOBR_100344, sseA.
AMP <=> Adenine. AMP + H2O <=> Adenine + D-Ribose 5-phosphate (R00182, EC 3.2.2.4). Catalysed by AMP nucleosidase: amn (AZOBR_200189).
Adenosine <=> Adenine. Adenosine + Orthophosphate <=> Adenine + alpha-D-Ribose 1-phosphate (R01561, EC 2.4.2.1). Catalysed by purine-nucleoside phosphorylase: xapA; purine-nucleoside/S-methyl-5'-thioadenosine phosphorylase / adenosine deaminase: conserved protein of unknown function.
AMP <=> Adenine. AMP + Diphosphate <=> Adenine + 5-Phospho-alpha-D-ribose 1-diphosphate (R00190, EC 2.4.2.7). Catalysed by adenine phosphoribosyltransferase: AZOBR_p1160017.
ATP <=> AMP. ATP + H2O <=> AMP + Diphosphate (R00087, EC 3.6.1.9). Catalysed by nucleoside triphosphate diphosphatase: mazG.
ATP <=> 3',5'-Cyclic AMP. ATP <=> 3',5'-Cyclic AMP + Diphosphate (R00089, EC 4.6.1.1). Catalysed by adenylate cyclase: AZOBR_10197, AZOBR_10339, AZOBR_140092, AZOBR_180181, AZOBR_70148, AZOBR_p220070, AZOBR_p230085, AZOBR_p310312, AZOBR_p50014.
3',5'-Cyclic AMP <=> AMP. 3',5'-Cyclic AMP + H2O <=> AMP (R00191, EC 3.1.4.53). Catalysed by 3',5'-cyclic-AMP phosphodiesterase: AZOBR_p1180008.
dATP <=> dADP. dATP + Pyruvate <=> dADP + Phosphoenolpyruvate (R01138, EC 2.7.1.40). Catalysed by pyruvate kinase: pyk, ttuE, pykA.
dADP <=> dAMP. ATP + dAMP <=> ADP + dADP (R01547, EC 2.7.4.3). Catalysed by adenylate kinase: adk.
dAMP <=> Deoxyadenosine. dAMP + H2O <=> Deoxyadenosine + Orthophosphate (R02088, EC 3.1.3.5, 3.1.3.89). Catalysed by 5'-nucleotidase: AZOBR_p140049; 5'/3'-nucleotidase: surE; 5'-nucleotidase: AZOBR_p140099; 5'-nucleotidase / UDP-sugar diphosphatase: AZOBR_p1110100.
Deoxyadenosine <=> Adenine. Deoxyadenosine + Orthophosphate <=> Adenine + 2-Deoxy-D-ribose 1-phosphate (R02557, EC 2.4.2.1). Catalysed by purine-nucleoside phosphorylase: xapA.
Sulfite <=> Sulfate. Sulfite + Quinone + H2O <=> Sulfate + Hydroquinone (R11487, EC 1.8.5.6). Catalysed by sulfite dehydrogenase (quinone) subunit SoeA: AZOBR_p480048; sulfite dehydrogenase (quinone) subunit SoeB: AZOBR_p480050; sulfite dehydrogenase (quinone) subunit SoeC: AZOBR_p480051.
Cob(I)yrinate a,c diamide <=> Adenosyl cobyrinate a,c diamide. Cob(I)yrinate a,c diamide + ATP <=> Adenosyl cobyrinate a,c diamide + Triphosphate (R05220, EC 2.5.1.17). Catalysed by cob(I)alamin adenosyltransferase: meaD; cob(I)alamin adenosyltransferase: cobO.
1-(5'-Phosphoribosyl)-5-amino-4-imidazolecarboxamide <=> 5-Amino-4-imidazolecarboxyamide. 1-(5'-Phosphoribosyl)-5-amino-4-imidazolecarboxamide + Diphosphate <=> 5-Amino-4-imidazolecarboxyamide + 5-Phospho-alpha-D-ribose 1-diphosphate (R04378, EC 2.4.2.7). Catalysed by adenine phosphoribosyltransferase: AZOBR_p1160017.
Hypoxanthine <=> Adenine. Adenine + H2O <=> Hypoxanthine + Ammonia (R01244, EC 3.5.4.2). Catalysed by adenine deaminase: ade (AZOBR_p1130151).
Hypoxanthine <=> Deoxyinosine. Deoxyinosine + Orthophosphate <=> Hypoxanthine + 2-Deoxy-D-ribose 1-phosphate (R02748, EC 2.4.2.1). Catalysed by purine-nucleoside phosphorylase: xapA.
IMP <=> GMP. IMP + Ammonia + NADP+ <=> GMP + NADPH + H+ (R01134, EC 1.7.1.7). Catalysed by GMP reductase: guaC (AZOBR_p1100103).
Dimethylallyl diphosphate <=> tRNA containing 6-isopentenyladenosine. Dimethylallyl diphosphate + tRNA adenine <=> Diphosphate + tRNA containing 6-isopentenyladenosine (R01122, EC 2.5.1.75). Catalysed by tRNA dimethylallyltransferase: miaA (AZOBR_100108).
3-Methyl-2-oxobutanoic acid <=> L-Valine. L-Valine + H2O + NAD+ <=> 3-Methyl-2-oxobutanoic acid + Ammonia + NADH + H+ (R01434, EC 1.4.1.9). Catalysed by leucine dehydrogenase: ldh (AZOBR_p470040).
2-Oxobutanoate <=> Propanoyl-CoA. 2-Oxobutanoate + CoA <=> Propanoyl-CoA + Formate (R06987, EC 2.3.1.54). Catalysed by formate C-acetyltransferase: pflB.
(S)-3-Methyl-2-oxopentanoic acid <=> L-Isoleucine. L-Isoleucine + NAD+ + H2O <=> (S)-3-Methyl-2-oxopentanoic acid + Ammonia + NADH + H+ (R02196, EC 1.4.1.9). Catalysed by leucine dehydrogenase: ldh.
alpha-D-Glucose <=> D-Fructose (R00878, EC 5.3.1.5). Catalysed by xylose isomerase: xylA (AZOBR_p330086).
D-Fructose <=> D-Fructose 6-phosphate. ATP + D-Fructose <=> ADP + D-Fructose 6-phosphate (R00760, EC 2.7.1.4). Catalysed by fructokinase: AZOBR_110070, mak (AZOBR_160049).
D-Fructose 1-phosphate <=> Glycerone phosphate. D-Fructose 1-phosphate <=> Glycerone phosphate + D-Glyceraldehyde (R02568, EC 4.1.2.13). Catalysed by fructose-bisphosphate aldolase, class II: fba; fructose-bisphosphate aldolase, class I: fbaB.
D-Mannose <=> D-Mannose 6-phosphate. Protein N(pi)-phospho-L-histidine + D-Mannose <=> Protein histidine + D-Mannose 6-phosphate (R02630, EC 2.7.1.191). Catalysed by mannose PTS system EIIA component: AZOBR_p430053.
D-Fructose <=> D-Fructose 1-phosphate. Protein N(pi)-phospho-L-histidine + D-Fructose <=> Protein histidine + D-Fructose 1-phosphate (R03232, EC 2.7.1.202). Catalysed by fructose PTS system EIIBC or EIIC component: fruA1 (AZOBR_p440070), fruA2 (AZOBR_p480016).
alpha-D-Glucose <=> beta-D-Glucose (R01602, EC 5.1.3.3). Catalysed by aldose 1-epimerase: galM.
beta-D-Glucose <=> beta-D-Glucose 6-phosphate. ATP + beta-D-Glucose <=> ADP + beta-D-Glucose 6-phosphate (R01600, EC 2.7.1.2). Catalysed by glucokinase: glk.
CTP <=> CMP. CTP + H2O <=> CMP + Diphosphate (R00515, EC 3.6.1.9, 3.6.1.-). Catalysed by nucleoside triphosphate diphosphatase: mazG; nucleoside triphosphate pyrophosphatase: AZOBR_10391, AZOBR_p1120027.
CMP <=> Cytidine. CMP + H2O <=> Cytidine + Orthophosphate (R00511, EC 3.1.3.5). Catalysed by 5'-nucleotidase: AZOBR_p140049; 5'/3'-nucleotidase: surE; 5'-nucleotidase / UDP-sugar diphosphatase: AZOBR_p1110100.
Cytidine <=> Uridine. Cytidine + H2O <=> Uridine + Ammonia (R01878, EC 3.5.4.5). Catalysed by cytidine deaminase: cdd (AZOBR_100128).
Uracil <=> Cytosine. Cytosine + H2O <=> Uracil + Ammonia (R00974, EC 3.5.4.1). Catalysed by cytosine/creatinine deaminase: AZOBR_p1140093, codA (AZOBR_p470020).
Uracil <=> Pseudouridine 5'-phosphate. Uracil + D-Ribose 5-phosphate <=> Pseudouridine 5'-phosphate + H2O (R01055, EC 4.2.1.70). Catalysed by pseudouridylate synthase: conserved protein of unknown function (AZOBR_140224).
CDP <=> CMP. ATP + CMP <=> ADP + CDP (R00512, EC 2.7.4.25). Catalysed by CMP/dCMP kinase: cmk (AZOBR_40091).
dCTP <=> dUTP. dCTP + H2O <=> dUTP + Ammonia (R02325, EC 3.5.4.13). Catalysed by dCTP deaminase: dcd (AZOBR_p130010).
dUDP <=> dUMP. ATP + dUMP <=> ADP + dUDP (R02098, EC 2.7.4.9). Catalysed by dTMP kinase: tmk.
L-Lysine <=> (3S)-3,6-Diaminohexanoate (R00461, EC 5.4.3.2). Catalysed by lysine 2,3-aminomutase: kamA (AZOBR_10301).
D-Lysine <=> 6-Amino-2-oxohexanoate. D-Lysine + 2-Oxo acid <=> 6-Amino-2-oxohexanoate + D-Amino acid (R02851, EC 2.6.1.21). Catalysed by D-alanine transaminase: AZOBR_p110017.
L-Serine <=> 5,10-Methylenetetrahydromethanopterin. L-Serine + 5,6,7,8-Tetrahydromethanopterin <=> 5,10-Methylenetetrahydromethanopterin + Glycine + H2O (R09099, EC 2.1.2.1). Catalysed by glycine hydroxymethyltransferase: glyA.
D-Glycerate <=> 2-Hydroxy-3-oxopropanoate. D-Glycerate + NAD+ <=> 2-Hydroxy-3-oxopropanoate + NADH + H+ (R01745, EC 1.1.1.60). Catalysed by 2-hydroxy-3-oxopropionate reductase: glxR (AZOBR_110006).
D-Glycerate <=> 2-Hydroxy-3-oxopropanoate. D-Glycerate + NADP+ <=> 2-Hydroxy-3-oxopropanoate + NADPH + H+ (R01747, EC 1.1.1.60). Catalysed by 2-hydroxy-3-oxopropionate reductase: glxR.
Chitobiose <=> N-Acetyl-D-glucosamine. Chitobiose + H2O <=> 2 N-Acetyl-D-glucosamine (R00022, EC 3.2.1.52). Catalysed by beta-N-acetylhexosaminidase: AZOBR_p120114.
Uroporphyrinogen I <=> Coproporphyrinogen I. Uroporphyrinogen I <=> Coproporphyrinogen I + 4 CO2 (R04972, EC 4.1.1.37). Catalysed by uroporphyrinogen decarboxylase: hemE.
Heme <=> Heme O. Heme + H2O + trans,trans-Farnesyl diphosphate <=> Heme O + Diphosphate (R07411, EC 2.5.1.141). Catalysed by heme o synthase: coxE (AZOBR_150058).
Heme O <=> Heme A. Heme O + H2O + 2 Acceptor <=> Heme A + 2 Reduced acceptor (R07412, EC 1.17.99.9). Catalysed by heme a synthase: AZOBR_20008.
Hydroxyproline <=> L-1-Pyrroline-3-hydroxy-5-carboxylate. Hydroxyproline + NAD+ <=> L-1-Pyrroline-3-hydroxy-5-carboxylate + NADH + H+ (R03291, EC 1.5.1.2). Catalysed by pyrroline-5-carboxylate reductase: proC.
Hydroxyproline <=> L-1-Pyrroline-3-hydroxy-5-carboxylate. Hydroxyproline + NADP+ <=> L-1-Pyrroline-3-hydroxy-5-carboxylate + NADPH + H+ (R03293, EC 1.5.1.2). Catalysed by pyrroline-5-carboxylate reductase: proC.
L-Proline <=> D-Proline (R01255, EC 5.1.1.4). Catalysed by proline racemase: AZOBR_p330065.
alpha-D-Ribose 1-phosphate <=> D-Ribose 5-phosphate (R01057, EC 5.4.2.2). Catalysed by phosphoglucomutase: pgm.
UMP <=> UTP. UTP + H2O <=> UMP + Diphosphate (R00662, EC 3.6.1.9, 3.6.1.-). Catalysed by nucleoside triphosphate diphosphatase: mazG; nucleoside triphosphate pyrophosphatase: AZOBR_10391, AZOBR_p1120027.
UMP <=> Uridine. UMP + H2O <=> Uridine + Orthophosphate (R00963, EC 3.1.3.5). Catalysed by 5'-nucleotidase: AZOBR_p140049; 5'/3'-nucleotidase: surE; 5'-nucleotidase / UDP-sugar diphosphatase: AZOBR_p1110100.
UMP <=> Uracil. UMP + Diphosphate <=> Uracil + 5-Phospho-alpha-D-ribose 1-diphosphate (R00966, EC 2.4.2.9). Catalysed by uracil phosphoribosyltransferase: upp (AZOBR_40103), AZOBR_p470015.
Thiamin diphosphate <=> Thiamin triphosphate. Thiamin diphosphate + ADP <=> Thiamin triphosphate + AMP (R11319, EC 2.7.4.3). Catalysed by adenylate kinase: adk.
Inositol 1-phosphate <=> myo-Inositol. Inositol 1-phosphate + H2O <=> myo-Inositol + Orthophosphate (R01185, EC 3.1.3.25). Catalysed by myo-inositol-1(or 4)-monophosphatase: suhB.
Menaquinone <=> Menaquinol. Menaquinone + H+ + NADH <=> Menaquinol + NAD+ (R02964, EC 1.6.5.2). Catalysed by NAD(P)H dehydrogenase (quinone): AZOBR_p1130031; NAD(P)H dehydrogenase (quinone): wrbA (AZOBR_p1170057); NAD(P)H dehydrogenase (quinone): qorB (AZOBR_p440180).
3,4-Dihydroxybenzoate <=> 4-Carboxy-2-hydroxymuconate semialdehyde. 3,4-Dihydroxybenzoate + Oxygen <=> 4-Carboxy-2-hydroxymuconate semialdehyde (R01632, EC 1.13.11.8). Catalysed by protocatechuate 4,5-dioxygenase, alpha chain: AZOBR_p310189; protocatechuate 4,5-dioxygenase, beta chain: mhpB (AZOBR_p310188).
2-Polyprenyl-6-methoxyphenol <=> 2-Polyprenyl-6-methoxy-1,4-benzoquinone. 2-Polyprenyl-6-methoxyphenol + Oxygen <=> 2-Polyprenyl-6-methoxy-1,4-benzoquinone + H2O (R08773, EC 1.14.13.-). Catalysed by 2-octaprenyl-6-methoxyphenol hydroxylase: ubiH.

This pathway is Metabolic pathways - Azospirillum baldaniorum Sp245.
KEGG pathway abs01100
